Pathway: DNA replication - Sphingopyxis sp. YF1
KEGG pathway spyf03030
Organism: Sphingopyxis sp. YF1 (Prokaryotes > Bacteria > Alphaproteobacteria > Sphingopyxis)
Projected from a reference pathway through KEGG orthologs, so not all of it need apply to this organism.
Class: Genetic Information Processing > Replication and repair

[Genes]
- EAO27_17910: DNA polymerase III subunit epsilon [K02342; EC 2.7.7.7]
- EAO27_10465: DNA polymerase III subunit alpha [K02337; EC 2.7.7.7]
- EAO27_06355: DNA polymerase III subunit gamma/tau [K02343; EC 2.7.7.7]
- EAO27_08300: DNA polymerase III subunit delta' [K02341; EC 2.7.7.7]
- holA (EAO27_17490): (GenBank) DNA polymerase III subunit delta [K02340; EC 2.7.7.7]
- EAO27_04220: DNA polymerase III subunit chi [K02339; EC 2.7.7.7]
- EAO27_11630: DNA polymerase III subunit beta [K02338; EC 2.7.7.7]
- EAO27_05810: replicative DNA helicase [K02314; EC 5.6.2.3]
- EAO27_02510: DNA primase [K02316; EC 2.7.7.101]
- ssb (EAO27_17135): (GenBank) single-stranded DNA-binding protein [K03111]
- EAO27_01540: reverse transcriptase-like protein [K03469; EC 3.1.26.4]
- EAO27_05245: ribonuclease HI [K03469; EC 3.1.26.4]
- EAO27_06830: ribonuclease HII [K03470; EC 3.1.26.4]
- polA (EAO27_12055): (GenBank) DNA polymerase I [K02335; EC 2.7.7.7]
- ligA (EAO27_15140): (GenBank) NAD-dependent DNA ligase LigA [K01972; EC 6.5.1.2]
